threo-tetrahydrobiopterin biosynthesis in an organism or community that the file does not name
Subsystem of Leptolyngbya_sp.O-77 (paromita98/RECONSTRUCTION-OF-GENOME-SCALE-METABOLIC-MODEL), a genome-scale metabolic model of an organism or community that the file does not name. It holds 6 reactions and 2 genes.

1. GTP 7,8-8,9-dihydrolase, EC 3.5.4.16
   H2O + GTP => 2 H+ + Formate + 7,8-Dihydroneopterin 3'-triphosphate  (cytosol)
   Genes: NZ_AP017367_1_1450200_1449658
   KEGG R00424; MetaNetX MNXR100453

2. formamidopyrimidine nucleoside triphosphate amidohydrolase, EC 3.5.4.16
   H2O + Formamidopyrimidine nucleoside triphosphate <=> H+ + Formate + 2,5-Diaminopyrimidine nucleoside triphosphate  (cytosol)
   Genes: NZ_AP017367_1_1450200_1449658
   MetaNetX MNXR105382

3. 2,5-Diaminopyrimidine nucleoside triphosphate mutase, EC 3.5.4.16
   2,5-Diaminopyrimidine nucleoside triphosphate <=> 2,5-Diamino-6-(5'-triphosphoryl-3',4'-trihydroxy-2'-oxopentyl)- amino-4-oxopyrimidine  (cytosol)
   Genes: NZ_AP017367_1_1450200_1449658
   KEGG R05048; MetaNetX MNXR105383

4. 2-Amino-4-hydroxy-6-(erythro-1,2,3-trihydroxypropyl) dihydropteridine triphosphate hydrolase, EC 3.5.4.16
   2,5-Diamino-6-(5'-triphosphoryl-3',4'-trihydroxy-2'-oxopentyl)- amino-4-oxopyrimidine => H2O + 7,8-Dihydroneopterin 3'-triphosphate  (cytosol)
   Genes: NZ_AP017367_1_1450200_1449658
   KEGG R04639; MetaNetX MNXR105370

5. GTP 8,9-hydrolase, EC 3.5.4.16
   H2O + GTP => H+ + Formamidopyrimidine nucleoside triphosphate  (cytosol)
   Genes: NZ_AP017367_1_1450200_1449658
   MetaNetX MNXR105308

6. 6-Lactoyl-5,6,7,8-tetrahydropterin:NADP+ 2'-oxidoreductase, EC 1.1.1.153
   NADP + 6-Lactoyl-5,6,7,8-tetrahydropterin <=> H+ + NADPH + 6-Pyruvoyltetrahydropterin  (cytosol)
   Genes: NZ_AP017367_1_1451228_1450509
   MetaNetX MNXR105367